AGORA2 Salmonella enterica subsp enterica serovar Enteritidis str CDC 2010K 1444, a genome-scale metabolic model of Salmonella enterica subsp enterica serovar Enteritidis str CDC 2010K 1444: subsystems with one or two reactions

1. 3-Hydroxypropionyl-CoA hydro-lyase
   3-hydroxypropanoyl-CoA(4-) <=> H2O + acryloyl-CoA(4-)  (cytosol)
   Genes: SEEE1444_RS26665 or SEEE1444_RS25100
Subsystem: Carbon fixation pathways in prokaryotes

1. 2 aminoethylphosphonate pyruvate transaminase, EC 2.6.1.37
   (2-Aminoethyl)phosphonate + Pyruvate => L-alanine + Phosphonoacetaldehyde  (cytosol)
   Genes: SEEE1444_RS30210
Subsystem: Phosphonate and phosphinate metabolism

1. Acylamide aminohydrolase, EC 3.5.1.4
   Benzamide + H2O => benzoate + Ammonium  (cytosol)
   Genes: SEEE1444_RS31145 or SEEE1444_RS29590
Subsystem: Aminobenzoate degradation

1. Benzamide diffusion extracellular to periplasm
   Benzamide [extracellular space] <=> Benzamide [periplasm]
Subsystem: Transport, extracellular

1. isochorismatase, EC 3.3.2.1
   H2O + Isochorismate => 2,3-Dihydro-2,3-dihydroxybenzoate + Pyruvate  (cytosol)
   Genes: SEEE1444_RS30975
2. 2,3-dihydro-2,3-dihydroxybenzoate dehydrogenase, EC 1.3.1.28
   2,3-Dihydro-2,3-dihydroxybenzoate + NAD+ <=> 2,3-Dihydroxybenzoate + H+ + NADH  (cytosol)
   Genes: SEEE1444_RS30980
Subsystem: Biosynthesis of siderophore group nonribosomal peptides

1. Glucose-1-Phosphate Thymidylyltransferase, EC 2.7.7.24
   dTTP + D-Glucose 1-phosphate + H+ => dTDP-glucose(2-) + Diphosphate  (cytosol)
   Genes: SEEE1444_RS37140 or SEEE1444_RS26945
2. DTDPglucose 4, 6-Dehydratase, EC 4.2.1.46
   dTDP-glucose(2-) => dTDP-4-dehydro-6-deoxy-alpha-D-glucose(2-) + H2O  (cytosol)
   Genes: SEEE1444_RS26950 or SEEE1444_RS37150 or SEEE1444_RS37105
Subsystem: Nucleotide sugar metabolism

1. glutamyl-tRNA reductase, EC 1.2.1.70
   L-Glutamyl-tRNA(Glu) + H+ + NADPH => L-Glutamate 1-semialdehyde + NADP+ + tRNA (Glu)  (cytosol)
   Genes: SEEE1444_RS42380
2. Glutamyl-tRNA synthetase, EC 6.1.1.17
   ATP + L-glutamate + tRNA (Glu) => AMP + L-Glutamyl-tRNA(Glu) + Diphosphate  (cytosol)
   Genes: SEEE1444_RS24940
Subsystem: tRNA Charging

1. Carboxylic Acid Dissociation, EC 4.2.1.1
   CO2 + H2O <=> H+ + Bicarbonate  (cytosol)
   Genes: SEEE1444_RS37980 or SEEE1444_RS27665
Subsystem: Miscellaneous

1. Isopentenyl-Diphosphate D-Isomerase, EC 5.3.3.2
   Isopentenyl diphosphate <=> Dimethylallyl diphosphate  (cytosol)
   Genes: SEEE1444_RS44830
Subsystem: Squalene and cholesterol synthesis

1. phosphonoacetaldehyde hydrolase, EC 3.11.1.1
   H2O + Phosphonoacetaldehyde => Acetaldehyde + phosphate  (cytosol)
   Genes: SEEE1444_RS30215
Subsystem: Aminophosphonate metabolism

1. Inorganic Diphosphatase, EC 3.6.1.1
   H2O + Diphosphate => H+ + 2 phosphate  (cytosol)
   Genes: SEEE1444_RS29115
Subsystem: Oxidative phosphorylation

1. RE1944, EC 2.3.1.65
   ATP + Lipoate <=> lipoyl-AMP(1-) + Diphosphate  (cytosol)
   Genes: SEEE1444_RS42555 or SEEE1444_RS42560
Subsystem: Lipoate metabolism

1. Selenophosphate Synthase, EC 2.7.9.3
   ATP + H2O + Selenide => AMP + phosphate + Selenophosphate  (cytosol)
   Genes: SEEE1444_RS35645
Subsystem: Selenoamino acid metabolism

1. Acetyl-CoA:acetoacetyl-CoA transferase, alpha subunit (EC 2.8.3.8), EC 2.8.3.-
   Naphthyl-2-methyl-succinic acid + Succinyl-CoA <=> Naphthyl-2-methyl-succinyl-CoA + Succinate  (cytosol)
   Genes: SEEE1444_RS35360 and SEEE1444_RS35360
Subsystem: Naphthalene degradation